EMBL GEMs Oceanobacillus picturae S1: Fatty acid activation
Organism: Oceanobacillus picturae S1
3 reactions and 3 genes.
The model file names no subsystems; reactions are grouped by the subsystem or pathway that their identifiers have in BiGG, VMH, KEGG or MetaCyc, so a group may be only a fragment of its pathway.

1. Fatty acid  CoA ligase  hexadecanoate, EC 6.2.1.3
   ATP + CoA + Hexadecanoate (n-C16:0) → AMP + Palmitoyl-CoA (n-C16:0CoA) + Diphosphate  (cytosol)
   Genes: WP_036572202.1 or WP_036572920.1 or WP_036573999.1

2. Fatty acid  CoA ligase  hexadecenoate
   ATP + CoA + Hexadecenoate (n-C16:1) → AMP + Hexadecenoyl-CoA (n-C16:1CoA) + Diphosphate  (cytosol)
   Genes: WP_036572202.1 or WP_036572920.1 or WP_036573999.1

3. Fatty acid  CoA ligase  octadecenoate
   ATP + CoA + Octadecenoate (n-C18:1) → AMP + Octadecenoyl-CoA (n-C18:1CoA) + Diphosphate  (cytosol)
   Genes: WP_036572202.1 or WP_036572920.1 or WP_036573999.1